Pathway: Lysine biosynthesis - Achromobacter sp. HNDS-1
KEGG pathway achh00300
Organism: Achromobacter sp. HNDS-1 (Prokaryotes > Bacteria > Betaproteobacteria > Achromobacter)
Genes are placed on KEGG's reference pathway by orthology. The organism may not use every step.
Only part of this genome's gene assignments is listed here.
Class: Metabolism > Amino acid metabolism

## Lysine biosynthesis, succinyl-DAP pathway, aspartate => lysine (module M00016, complete in this genome)
(1) L-Aspartate => 4-Phospho-L-aspartate. Reaction R00480.
(2) 4-Phospho-L-aspartate => L-Aspartate 4-semialdehyde. L-Aspartate 4-semialdehyde + Orthophosphate + NADP+ <=> 4-Phospho-L-aspartate + NADPH + H+ (R02291, EC 1.2.1.11). Catalysed by aspartate-semialdehyde dehydrogenase: asd (ABFG95_24435).
(3) L-Aspartate 4-semialdehyde => (2S,4S)-4-Hydroxy-2,3,4,5-tetrahydrodipicolinate. Reaction R10147.
(4) (2S,4S)-4-Hydroxy-2,3,4,5-tetrahydrodipicolinate => 2,3,4,5-Tetrahydrodipicolinate. 2,3,4,5-Tetrahydrodipicolinate + NAD+ + H2O <=> (2S,4S)-4-Hydroxy-2,3,4,5-tetrahydrodipicolinate + NADH + H+ (R04198, EC 1.17.1.8). Catalysed by 4-hydroxy-tetrahydrodipicolinate reductase: dapB (ABFG95_20165). Alternatively: 2,3,4,5-Tetrahydrodipicolinate + NADP+ + H2O <=> (2S,4S)-4-Hydroxy-2,3,4,5-tetrahydrodipicolinate + NADPH + H+ (R04199, EC 1.17.1.8). Catalysed by 4-hydroxy-tetrahydrodipicolinate reductase: dapB.
(5) 2,3,4,5-Tetrahydrodipicolinate => N-Succinyl-2-L-amino-6-oxoheptanedioate. Succinyl-CoA + 2,3,4,5-Tetrahydrodipicolinate + H2O <=> CoA + N-Succinyl-2-L-amino-6-oxoheptanedioate (R04365, EC 2.3.1.117). Catalysed by 2,3,4,5-tetrahydropyridine-2,6-dicarboxylate N-succinyltransferase: dapD (ABFG95_03235), dapD (ABFG95_16835).
(6) N-Succinyl-2-L-amino-6-oxoheptanedioate <=> N-Succinyl-LL-2,6-diaminoheptanedioate. N-Succinyl-LL-2,6-diaminoheptanedioate + 2-Oxoglutarate <=> N-Succinyl-2-L-amino-6-oxoheptanedioate + L-Glutamate (R04475, EC 2.6.1.17). Catalysed by acetylornithine/N-succinyldiaminopimelate aminotransferase: ABFG95_15275; N-succinyldiaminopimelate aminotransferase: dapC (ABFG95_03230).
(7) N-Succinyl-LL-2,6-diaminoheptanedioate => LL-2,6-Diaminoheptanedioate. Reaction R02734.
(8) LL-2,6-Diaminoheptanedioate <=> meso-2,6-Diaminoheptanedioate (R02735, EC 5.1.1.7). Catalysed by diaminopimelate epimerase: dapF (ABFG95_13805).
(9) meso-2,6-Diaminoheptanedioate => L-Lysine. meso-2,6-Diaminoheptanedioate <=> L-Lysine + CO2 (R00451, EC 4.1.1.20). Catalysed by diaminopimelate decarboxylase: lysA (ABFG95_03645), lysA (ABFG95_14275).

## Further reactions
* 2-Oxoadipate <=> L-2-Aminoadipate. L-2-Aminoadipate + 2-Oxoglutarate <=> 2-Oxoadipate + L-Glutamate (R01939, EC 2.6.1.39). Catalysed by 2-aminoadipate transaminase: ABFG95_14160.
* meso-2,6-Diaminoheptanedioate => UDP-N-acetylmuramoyl-L-alanyl-gamma-D-glutamyl-meso-2,6-diaminopimelate. ATP + UDP-N-acetylmuramoyl-L-alanyl-D-glutamate + meso-2,6-Diaminoheptanedioate <=> ADP + Orthophosphate + UDP-N-acetylmuramoyl-L-alanyl-gamma-D-glutamyl-meso-2,6-diaminopimelate (R02788, EC 6.3.2.13). Catalysed by MurE/MurF fusion protein: murF (ABFG95_18930).
* UDP-N-acetylmuramoyl-L-alanyl-gamma-D-glutamyl-meso-2,6-diaminopimelate => UDP-N-acetylmuramoyl-L-alanyl-D-glutamyl-6-carboxy-L-lysyl-D-alanyl-D-alanine. ATP + UDP-N-acetylmuramoyl-L-alanyl-gamma-D-glutamyl-meso-2,6-diaminopimelate + D-Alanyl-D-alanine <=> ADP + Orthophosphate + UDP-N-acetylmuramoyl-L-alanyl-D-glutamyl-6-carboxy-L-lysyl-D-alanyl-D-alanine (R04617, EC 6.3.2.10). Catalysed by MurE/MurF fusion protein: murF.

## Modules complete in this genome
* Lysine biosynthesis, succinyl-DAP pathway, aspartate => lysine (M00016)
